A KEGG organism pathway
Organism: Desulfobacca acetoxidans (Prokaryotes > Bacteria > Thermodesulfobacteriota > Desulfobacca)
Genes are placed on KEGG's reference pathway by orthology. The organism may not use every step.
Only part of this genome's gene assignments is listed here. (part 5 of 5)

Further reactions
* Hypoxanthine <=> Adenine. Adenine + H2O <=> Hypoxanthine + Ammonia (R01244, EC 3.5.4.2). Catalysed by adenine deaminase: Desac_0325.
* Hypoxanthine <=> Deoxyinosine. Deoxyinosine + Orthophosphate <=> Hypoxanthine + 2-Deoxy-D-ribose 1-phosphate (R02748, EC 2.4.2.1). Catalysed by purine-nucleoside phosphorylase: Desac_0273.
* IMP <=> Hypoxanthine. IMP + Diphosphate <=> Hypoxanthine + 5-Phospho-alpha-D-ribose 1-diphosphate (R01132, EC 2.4.2.8). Catalysed by hypoxanthine phosphoribosyltransferase: Desac_0672.
* Dimethylallyl diphosphate <=> tRNA containing 6-isopentenyladenosine. Dimethylallyl diphosphate + tRNA adenine <=> Diphosphate + tRNA containing 6-isopentenyladenosine (R01122, EC 2.5.1.75). Catalysed by tRNA dimethylallyltransferase: Desac_1152.
* 2-Oxobutanoate <=> Propanoyl-CoA. 2 Oxidized ferredoxin + 2-Oxobutanoate + CoA <=> 2 Reduced ferredoxin + Propanoyl-CoA + CO2 + 2 H+ (R01199, EC 1.2.7.1). Catalysed by pyruvate ferredoxin oxidoreductase alpha subunit: Desac_1354; pyruvate ferredoxin oxidoreductase beta subunit: Desac_1353; pyruvate ferredoxin oxidoreductase delta subunit: Desac_1355; pyruvate ferredoxin oxidoreductase gamma subunit: Desac_1356.
* D-Fructose 1-phosphate <=> Glycerone phosphate. D-Fructose 1-phosphate <=> Glycerone phosphate + D-Glyceraldehyde (R02568, EC 4.1.2.13). Catalysed by fructose 1,6-bisphosphate aldolase/phosphatase: Desac_2117; fructose-bisphosphate aldolase, class I: Desac_1262; fructose-bisphosphate aldolase / 2-amino-3,7-dideoxy-D-threo-hept-6-ulosonate synthase: Desac_0652.
* D-Mannose <=> D-Mannose 6-phosphate. Protein N(pi)-phospho-L-histidine + D-Mannose <=> Protein histidine + D-Mannose 6-phosphate (R02630, EC 2.7.1.191). Catalysed by mannose PTS system EIIA component: Desac_2102.
* beta-D-Glucose <=> beta-D-Glucose 6-phosphate. ATP + beta-D-Glucose <=> ADP + beta-D-Glucose 6-phosphate (R01600, EC 2.7.1.2). Catalysed by glucokinase: Desac_1053.
* CTP <=> CMP. CTP + H2O <=> CMP + Diphosphate (R00515, EC 3.6.1.9). Catalysed by nucleoside triphosphate diphosphatase: Desac_2617.
* CMP <=> Cytidine. CMP + H2O <=> Cytidine + Orthophosphate (R00511, EC 3.1.3.5). Catalysed by 5'/3'-nucleotidase: Desac_0171.
* Cytidine <=> Uridine. Cytidine + H2O <=> Uridine + Ammonia (R01878, EC 3.5.4.5). Catalysed by cytidine deaminase: Desac_2575.
* CDP <=> CMP. ATP + CMP <=> ADP + CDP (R00512, EC 2.7.4.25). Catalysed by CMP/dCMP kinase: Desac_0023.
* dUDP <=> dUMP. ATP + dUMP <=> ADP + dUDP (R02098, EC 2.7.4.9). Catalysed by dTMP kinase: Desac_0007.
* dUMP <=> dCMP. dCMP + H2O <=> dUMP + Ammonia (R01663, EC 3.5.4.12). Catalysed by dCMP deaminase: Desac_2776.
* L-Serine <=> 5,10-Methylenetetrahydromethanopterin. L-Serine + 5,6,7,8-Tetrahydromethanopterin <=> 5,10-Methylenetetrahydromethanopterin + Glycine + H2O (R09099, EC 2.1.2.1). Catalysed by glycine hydroxymethyltransferase: Desac_0555.
* N-Acetyl-D-glucosamine <=> N-Acetyl-alpha-D-glucosamine 1-phosphate. N-Acetyl-D-glucosamine + ATP <=> N-Acetyl-alpha-D-glucosamine 1-phosphate + ADP (R08968, EC 2.7.1.162, 2.7.1.-). Catalysed by N-acetylmuramate 1-kinase: Desac_2080.
* Chitobiose <=> N-Acetyl-D-glucosamine. Chitobiose + H2O <=> 2 N-Acetyl-D-glucosamine (R00022, EC 3.2.1.52). Catalysed by beta-N-acetylhexosaminidase: Desac_0274.
* Protoporphyrin <=> Magnesium protoporphyrin. ATP + Protoporphyrin + Magnesium cation + H2O <=> ADP + Orthophosphate + Magnesium protoporphyrin + 2 H+ (R03877, EC 6.6.1.1). Catalysed by magnesium chelatase subunit D: Desac_2505; magnesium chelatase subunit I: Desac_2504.
* Hydroxyproline <=> L-1-Pyrroline-3-hydroxy-5-carboxylate. Hydroxyproline + NAD+ <=> L-1-Pyrroline-3-hydroxy-5-carboxylate + NADH + H+ (R03291, EC 1.5.1.2). Catalysed by pyrroline-5-carboxylate reductase: Desac_2156.
* Hydroxyproline <=> L-1-Pyrroline-3-hydroxy-5-carboxylate. Hydroxyproline + NADP+ <=> L-1-Pyrroline-3-hydroxy-5-carboxylate + NADPH + H+ (R03293, EC 1.5.1.2). Catalysed by pyrroline-5-carboxylate reductase: Desac_2156.
* UMP <=> UTP. UTP + H2O <=> UMP + Diphosphate (R00662, EC 3.6.1.9). Catalysed by nucleoside triphosphate diphosphatase: Desac_2617.
* UMP <=> Uridine. UMP + H2O <=> Uridine + Orthophosphate (R00963, EC 3.1.3.5). Catalysed by 5'/3'-nucleotidase: Desac_0171.
* UMP <=> Uracil. UMP + Diphosphate <=> Uracil + 5-Phospho-alpha-D-ribose 1-diphosphate (R00966, EC 2.4.2.9). Catalysed by pyrimidine operon attenuation protein / uracil phosphoribosyltransferase: Desac_2601.
* Thiamin diphosphate <=> Thiamin triphosphate. Thiamin diphosphate + ADP <=> Thiamin triphosphate + AMP (R11319, EC 2.7.4.3). Catalysed by adenylate kinase: Desac_1435.
* Inositol 1-phosphate <=> myo-Inositol. Inositol 1-phosphate + H2O <=> myo-Inositol + Orthophosphate (R01185, EC 3.1.3.25). Catalysed by myo-inositol-1(or 4)-monophosphatase: Desac_1846.
* 2-Polyprenyl-6-methoxy-1,4-benzoquinone <=> 2-Polyprenyl-3-methyl-6-methoxy-1,4-benzoquinone. 2-Polyprenyl-6-methoxy-1,4-benzoquinone + S-Adenosyl-L-methionine <=> 2-Polyprenyl-3-methyl-6-methoxy-1,4-benzoquinone + S-Adenosyl-L-homocysteine (R08774). Catalysed by demethylmenaquinone methyltransferase / 2-methoxy-6-polyprenyl-1,4-benzoquinol methylase: Desac_2277.
* L-Aspartate 4-semialdehyde <=> L-Homocysteine. Hydrogen sulfide + L-Aspartate 4-semialdehyde + 2 Reduced ferredoxin + 2 H+ <=> L-Homocysteine + H2O + 2 Oxidized ferredoxin (R12505, EC 2.8.1.16). Catalysed by L-aspartate semialdehyde sulfurtransferase: Desac_0386; L-aspartate semialdehyde sulfurtransferase ferredoxin: Desac_1313.
* meso-2,6-Diaminoheptanedioate <=> UDP-N-acetylmuramoyl-L-alanyl-gamma-D-glutamyl-meso-2,6-diaminopimelate. ATP + UDP-N-acetylmuramoyl-L-alanyl-D-glutamate + meso-2,6-Diaminoheptanedioate <=> ADP + Orthophosphate + UDP-N-acetylmuramoyl-L-alanyl-gamma-D-glutamyl-meso-2,6-diaminopimelate (R02788, EC 6.3.2.13). Catalysed by UDP-N-acetylmuramoyl-L-alanyl-D-glutamate--2,6-diaminopimelate ligase: Desac_0602.
* UDP-N-acetylmuramoyl-L-alanyl-gamma-D-glutamyl-meso-2,6-diaminopimelate <=> UDP-N-acetylmuramoyl-L-alanyl-D-glutamyl-6-carboxy-L-lysyl-D-alanyl-D-alanine. ATP + UDP-N-acetylmuramoyl-L-alanyl-gamma-D-glutamyl-meso-2,6-diaminopimelate + D-Alanyl-D-alanine <=> ADP + Orthophosphate + UDP-N-acetylmuramoyl-L-alanyl-D-glutamyl-6-carboxy-L-lysyl-D-alanyl-D-alanine (R04617, EC 6.3.2.10). Catalysed by UDP-N-acetylmuramoyl-tripeptide--D-alanyl-D-alanine ligase: Desac_0601.
* UDP-N-acetylmuramoyl-L-alanyl-D-glutamyl-6-carboxy-L-lysyl-D-alanyl-D-alanine <=> Undecaprenyl-diphospho-N-acetylmuramoyl-L-alanyl-D-glutamyl-meso-2,6-diaminopimeloyl-D-alanyl-D-alanine. UDP-N-acetylmuramoyl-L-alanyl-D-glutamyl-6-carboxy-L-lysyl-D-alanyl-D-alanine + di-trans,poly-cis-Undecaprenyl phosphate <=> UMP + Undecaprenyl-diphospho-N-acetylmuramoyl-L-alanyl-D-glutamyl-meso-2,6-diaminopimeloyl-D-alanyl-D-alanine (R05630, EC 2.7.8.13). Catalysed by phospho-N-acetylmuramoyl-pentapeptide-transferase: Desac_0600.
* Undecaprenyl-diphospho-N-acetylmuramoyl-L-alanyl-D-glutamyl-meso-2,6-diaminopimeloyl-D-alanyl-D-alanine <=> Undecaprenyl-diphospho-N-acetylmuramoyl-(N-acetylglucosamine)-L-alanyl-D-glutamyl-meso-2,6-diaminopimeloyl-D-alanyl-D-alanine. Undecaprenyl-diphospho-N-acetylmuramoyl-L-alanyl-D-glutamyl-meso-2,6-diaminopimeloyl-D-alanyl-D-alanine + UDP-N-acetyl-alpha-D-glucosamine <=> Undecaprenyl-diphospho-N-acetylmuramoyl-(N-acetylglucosamine)-L-alanyl-D-glutamyl-meso-2,6-diaminopimeloyl-D-alanyl-D-alanine + UDP (R05032, EC 2.4.1.227). Catalysed by UDP-N-acetylglucosamine--N-acetylmuramyl-(pentapeptide) pyrophosphoryl-undecaprenol N-acetylglucosamine transferase: Desac_0597.
* UDP-glucose <=> D-Glucose 1-phosphate. UDP-glucose + H2O <=> UMP + D-Glucose 1-phosphate (R00287, EC 3.6.1.9). Catalysed by nucleoside triphosphate diphosphatase: Desac_2617.
* D-Glucose + ADP-glucose <=> alpha,alpha-Trehalose. ADP-glucose + D-Glucose <=> alpha,alpha-Trehalose + ADP (R08946, EC 2.4.1.245). Catalysed by trehalose synthase: Desac_0491, Desac_2074.
* UDP-glucose <=> alpha,alpha-Trehalose. UDP-glucose + D-Glucose <=> alpha,alpha-Trehalose + UDP (R11306, EC 2.4.1.245). Catalysed by trehalose synthase: Desac_0491, Desac_2074.
* 3-Hydroxyanthranilate <=> Cinnavalininate. 2 3-Hydroxyanthranilate + 4 Oxygen <=> Cinnavalininate + 2 Superoxide + 2 Hydrogen peroxide + 2 H+ (R02670, EC 1.11.1.6). Catalysed by catalase: Desac_1168.
* Nicotinate D-ribonucleotide <=> Nicotinate. Nicotinate D-ribonucleotide + Diphosphate + ADP + Orthophosphate <=> Nicotinate + 5-Phospho-alpha-D-ribose 1-diphosphate + ATP + H2O + H+ (R01724, EC 6.3.4.21). Catalysed by nicotinate phosphoribosyltransferase: Desac_2700.
* Nicotinate D-ribonucleotide <=> Deamino-NAD+. Deamino-NAD+ + H2O <=> AMP + Nicotinate D-ribonucleotide (R03004, EC 3.6.1.9). Catalysed by nucleoside triphosphate diphosphatase: Desac_2617.
* Nicotinate D-ribonucleotide <=> Nicotinate D-ribonucleoside. Nicotinate D-ribonucleotide + H2O <=> Nicotinate D-ribonucleoside + Orthophosphate (R03346, EC 3.1.3.5). Catalysed by 5'/3'-nucleotidase: Desac_0171.
* Nicotinate D-ribonucleoside <=> Nicotinate. Nicotinate D-ribonucleoside + Orthophosphate <=> Nicotinate + alpha-D-Ribose 1-phosphate + H+ (R02295, EC 2.4.2.1). Catalysed by purine-nucleoside phosphorylase: Desac_0273.
* NAD+ <=> NADP+. ATP + NAD+ <=> ADP + NADP+ (R00104, EC 2.7.1.23). Catalysed by NAD+ kinase: Desac_2428.
* NAD+ <=> Nicotinamide. NAD+ + Histone N6-acetyl-L-lysine + H2O <=> Nicotinamide + Histone-L-lysine + O-Acetyl-ADP-ribose + H+ (R10633, EC 2.3.1.286). Catalysed by NAD-dependent protein deacetylase/lipoamidase: Desac_1760.
* NAD+ <=> Nicotinamide. NAD+ + Protein N6-acetyl-L-lysine + H2O <=> Nicotinamide + Protein lysine + O-Acetyl-ADP-ribose + H+ (R10634, EC 2.3.1.286). Catalysed by NAD-dependent protein deacetylase/lipoamidase: Desac_1760.
* dGDP <=> dGTP. dGTP + Pyruvate <=> dGDP + Phosphoenolpyruvate (R01858, EC 2.7.1.40). Catalysed by pyruvate kinase: Desac_0570.
* dGDP <=> dGMP. ATP + dGMP <=> ADP + dGDP (R02090, EC 2.7.4.8). Catalysed by guanylate kinase: Desac_0841.
* dCDP <=> dCMP. ATP + dCMP <=> ADP + dCDP (R01665, EC 2.7.4.25). Catalysed by CMP/dCMP kinase: Desac_0023.
* L-Alanine <=> Pyruvate. L-Alanine + NAD+ + H2O <=> Pyruvate + Ammonia + NADH + H+ (R00396, EC 1.4.1.1). Catalysed by alanine dehydrogenase: Desac_0327.
* L-Alanine <=> D-Alanine (R00401, EC 5.1.1.1). Catalysed by alanine racemase: Desac_0286.
* Formylmethanofuran <=> Formate. Formylmethanofuran + H2O <=> Formate + Methanofuran (R08060, EC 1.2.7.12). Catalysed by formylmethanofuran dehydrogenase subunit A: Desac_1100; formylmethanofuran dehydrogenase subunit B: Desac_1099; 4Fe-4S ferredoxin: Desac_0919; 4Fe-4S ferredoxin: Desac_1101; formylmethanofuran dehydrogenase subunit E: Desac_1057.
* Formate <=> CO2. Formate + NAD+ <=> H+ + CO2 + NADH (R00519, EC 1.17.1.9). Catalysed by formate dehydrogenase major subunit: Desac_1056, Desac_1067, Desac_1073; formate dehydrogenase subunit gamma: Desac_0068.
* Indole <=> L-Tryptophan. L-Serine + Indole <=> L-Tryptophan + H2O (R00674, EC 4.2.1.20). Catalysed by tryptophan synthase alpha chain: Desac_2681; tryptophan synthase beta chain: Desac_2680; tryptophan synthase beta chain: Desac_0739.
* dTTP <=> dTMP. dTTP + H2O <=> dTMP + Diphosphate (R11323, EC 3.6.1.9). Catalysed by nucleoside triphosphate diphosphatase: Desac_2617.
* Thymidine <=> dTMP. dTMP + H2O <=> Thymidine + Orthophosphate (R01569, EC 3.1.3.5). Catalysed by 5'/3'-nucleotidase: Desac_0171.
* 7,8-Diaminononanoate <=> 8-Amino-7-(carboxyamino)nonanoate. 7,8-Diaminononanoate + CO2 <=> 8-Amino-7-(carboxyamino)nonanoate (R12933, EC 6.3.3.3). Catalysed by dethiobiotin synthetase: Desac_0523.
* Biotin <=> Biotinyl-5'-AMP. ATP + Biotin <=> Diphosphate + Biotinyl-5'-AMP (R01074, EC 6.3.4.15). Catalysed by BirA family transcriptional regulator, biotin operon repressor / biotin---[acetyl-CoA-carboxylase] ligase: Desac_2875.
* Biotinyl-5'-AMP <=> Holo-[carboxylase]. Biotinyl-5'-AMP + Apo-[carboxylase] <=> AMP + Holo-[carboxylase] (R05145, EC 6.3.4.15). Catalysed by BirA family transcriptional regulator, biotin operon repressor / biotin---[acetyl-CoA-carboxylase] ligase: Desac_2875.
* HCO3- <=> CO2. HCO3- + H+ <=> CO2 + H2O (R10092, EC 4.2.1.1). Catalysed by carbonic anhydrase: Desac_0304.
* alpha-Maltose 1-phosphate <=> Amylose. alpha-Maltose 1-phosphate + Amylose(n) <=> Orthophosphate + Amylose(n+2) (R09994, EC 2.4.99.16). Catalysed by starch synthase (maltosyl-transferring): Desac_0403.
* Maltose <=> D-Glucose. Amylose + n D-Glucose <=> n Maltose (R05196, EC 2.4.1.25). Catalysed by 4-alpha-glucanotransferase: Desac_0402.
* S-Adenosyl-L-homocysteine <=> S-Inosyl-L-homocysteine. S-Adenosyl-L-homocysteine + H2O <=> S-Inosyl-L-homocysteine + Ammonia (R00193, EC 3.5.4.28). Catalysed by 5-methylthioadenosine/S-adenosylhomocysteine deaminase: Desac_0364, Desac_0631.
* Reduced FMN <=> Prenylated FMNH2. Dimethylallyl phosphate + Reduced FMN <=> Prenylated FMNH2 + Orthophosphate (R11225, EC 2.5.1.129). Catalysed by flavin prenyltransferase: Desac_2362.
* Molybdoenzyme molybdenum cofactor <=> Cytidylyl molybdenum cofactor. Molybdoenzyme molybdenum cofactor + CTP <=> Cytidylyl molybdenum cofactor + Diphosphate (R11582, EC 2.7.7.76). Catalysed by molybdenum cofactor cytidylyltransferase: Desac_0921.
* Propanoate <=> Propanoyl-CoA. ATP + Propanoate + CoA <=> ADP + Orthophosphate + Propanoyl-CoA (R00920, EC 6.2.1.13). Catalysed by acetate---CoA ligase (ADP-forming): Desac_1161, Desac_1738, Desac_1762.
* D-Tagatose 6-phosphate <=> D-Tagatose 1,6-bisphosphate. D-Tagatose 6-phosphate + ATP <=> D-Tagatose 1,6-bisphosphate + ADP (R03236, EC 2.7.1.11). Catalysed by 6-phosphofructokinase 1: Desac_2907.
* D-Tagatose 6-phosphate <=> D-Tagatose 1,6-bisphosphate. CTP + D-Tagatose 6-phosphate <=> CDP + D-Tagatose 1,6-bisphosphate (R03237, EC 2.7.1.11). Catalysed by 6-phosphofructokinase 1: Desac_2907.
* D-Tagatose 6-phosphate <=> D-Tagatose 1,6-bisphosphate. UTP + D-Tagatose 6-phosphate <=> UDP + D-Tagatose 1,6-bisphosphate (R03238, EC 2.7.1.11). Catalysed by 6-phosphofructokinase 1: Desac_2907.
* D-Tagatose 6-phosphate <=> D-Tagatose 1,6-bisphosphate. ITP + D-Tagatose 6-phosphate <=> IDP + D-Tagatose 1,6-bisphosphate (R03239, EC 2.7.1.11). Catalysed by 6-phosphofructokinase 1: Desac_2907.
* myo-Inositol 4-phosphate <=> myo-Inositol. myo-Inositol 4-phosphate + H2O <=> myo-Inositol + Orthophosphate (R01186, EC 3.1.3.25). Catalysed by myo-inositol-1(or 4)-monophosphatase: Desac_1846.
* 1D-myo-Inositol 3-phosphate <=> CDP-1L-myo-inositol. CTP + 1D-myo-Inositol 3-phosphate <=> Diphosphate + CDP-1L-myo-inositol (R09669, EC 2.7.7.74). Catalysed by 1L-myo-inositol 1-phosphate cytidylyltransferase / CDP-L-myo-inositol myo-inositolphosphotransferase: Desac_2272.
* CDP-1L-myo-inositol <=> Bis(1L-myo-inositol)-3,1'-phosphate 1-phosphate. CDP-1L-myo-inositol + 1D-myo-Inositol 3-phosphate <=> CMP + Bis(1L-myo-inositol)-3,1'-phosphate 1-phosphate (R09670, EC 2.7.8.34). Catalysed by 1L-myo-inositol 1-phosphate cytidylyltransferase / CDP-L-myo-inositol myo-inositolphosphotransferase: Desac_2272.
* 3,4-Dihydroxymandelaldehyde <=> 3,4-Dihydroxyphenylethyleneglycol. 3,4-Dihydroxyphenylethyleneglycol + NAD+ <=> 3,4-Dihydroxymandelaldehyde + NADH + H+ (R04880, EC 1.1.1.1). Catalysed by alcohol dehydrogenase, propanol-preferring: Desac_2441.
* Creatinine <=> Creatine. Creatinine + H2O <=> Creatine (R01884, EC 3.5.2.10). Catalysed by creatinine amidohydrolase: Desac_0462.
* Arabinan <=> L-Arabinose. Arabinan + H2O <=> Arabinan + L-Arabinose (R01762, EC 3.2.1.55). Catalysed by alpha-L-arabinofuranosidase: Desac_1340.
* sn-Glycerol 3-phosphate <=> Glycerone phosphate. sn-Glycerol 3-phosphate + NAD+ <=> Glycerone phosphate + NADH + H+ (R00842, EC 1.1.1.94). Catalysed by glycerol-3-phosphate dehydrogenase (NAD(P)+): Desac_1520.
* sn-Glycerol 3-phosphate <=> Glycerone phosphate. sn-Glycerol 3-phosphate + NADP+ <=> Glycerone phosphate + NADPH + H+ (R00844, EC 1.1.1.94). Catalysed by glycerol-3-phosphate dehydrogenase (NAD(P)+): Desac_1520.
* sn-Glycerol 3-phosphate <=> 1-Acyl-sn-glycerol 3-phosphate. Acyl phosphate + sn-Glycerol 3-phosphate <=> 1-Acyl-sn-glycerol 3-phosphate + Orthophosphate (R12241, EC 2.3.1.275). Catalysed by acyl phosphate:glycerol-3-phosphate acyltransferase: Desac_0279.
* CDP-diacylglycerol <=> Phosphatidylglycerophosphate. CDP-diacylglycerol + sn-Glycerol 3-phosphate <=> CMP + Phosphatidylglycerophosphate (R01801, EC 2.7.8.5). Catalysed by CDP-diacylglycerol---glycerol-3-phosphate 3-phosphatidyltransferase: Desac_0715, Desac_2498.
* Phosphatidylglycerophosphate <=> Phosphatidylglycerol. Phosphatidylglycerophosphate + H2O <=> Phosphatidylglycerol + Orthophosphate (R02029, EC 3.1.3.27). Catalysed by phosphatidylglycerophosphatase A: Desac_2764.
* CDP-diacylglycerol + Phosphatidylglycerol <=> Cardiolipin. Phosphatidylglycerol + CDP-diacylglycerol <=> Cardiolipin + CMP (R02030, EC 2.7.8.41). Catalysed by cardiolipin synthase (CMP-forming): Desac_1151.
* D-Glucose 6-phosphate <=> D-Glucose. ATP + D-Glucose <=> ADP + D-Glucose 6-phosphate (R00299, EC 2.7.1.2). Catalysed by glucokinase: Desac_1053.
* D-Glucose 6-phosphate <=> D-Fructose 6-phosphate (R00771, EC 5.3.1.9). Catalysed by glucose-6-phosphate isomerase: Desac_0328.
* L-Fuculose 1-phosphate <=> Glycerone phosphate. L-Fuculose 1-phosphate <=> Glycerone phosphate + (S)-Lactaldehyde (R02262, EC 4.1.2.17). Catalysed by L-fuculose-phosphate aldolase: Desac_0503.
* Nitroalkane <=> Nitrite. Ethylnitronate + Oxygen + Reduced FMN <=> Acetaldehyde + Nitrite + FMN + H2O (R00025, EC 1.13.12.16). Catalysed by nitronate monooxygenase: Desac_1684.
* Trithionate <=> HSO3-. Trithionate + HO- + NAD+ + 2 H2O <=> 3 HSO3- + NADH + H+ (R00295, EC 1.8.1.22). Catalysed by dissimilatory sulfite reductase alpha subunit: Desac_1623; dissimilatory sulfite reductase beta subunit: Desac_1622.
* L-Asparagine <=> L-Aspartate. ATP + L-Aspartate + L-Glutamine + H2O <=> AMP + Diphosphate + L-Asparagine + L-Glutamate (R00578, EC 6.3.5.4). Catalysed by asparagine synthase (glutamine-hydrolysing): Desac_0932, Desac_1335, Desac_1664, Desac_2664.
* ITP <=> IMP. ITP + H2O <=> IMP + Diphosphate (R00720, EC 3.6.1.66). Catalysed by XTP/dITP diphosphohydrolase: Desac_1545; nucleoside triphosphate diphosphatase: Desac_2617.
* ITP <=> IDP. ATP + IDP <=> ADP + ITP (R00722, EC 2.7.4.6). Catalysed by nucleoside-diphosphate kinase: Desac_0452.
* Ethanol <=> Acetaldehyde. Ethanol + NAD+ <=> Acetaldehyde + NADH + H+ (R00754, EC 1.1.1.1). Catalysed by alcohol dehydrogenase, propanol-preferring: Desac_2441.
* D-Sorbitol <=> D-Fructose. D-Sorbitol + NAD+ <=> D-Fructose + NADH + H+ (R00875, EC 1.1.1.14). Catalysed by L-iditol 2-dehydrogenase: Desac_2701.
* ADP-ribose <=> D-Ribose 5-phosphate. ADP-ribose + H2O <=> AMP + D-Ribose 5-phosphate (R01054, EC 3.6.1.13, 3.6.1.-). Catalysed by ADP-ribose diphosphatase: Desac_2542.
* Histamine <=> L-Histidine. L-Histidine <=> Histamine + CO2 (R01167, EC 4.1.1.22). Catalysed by histidine decarboxylase: Desac_2880.
* Cob(I)alamin <=> Cobamide coenzyme. ATP + Cob(I)alamin <=> Triphosphate + Cobamide coenzyme (R01492, EC 2.5.1.17). Catalysed by cob(I)alamin adenosyltransferase: Desac_0477.
* Deoxycytidine <=> dCMP. dCMP + H2O <=> Deoxycytidine + Orthophosphate (R01664, EC 3.1.3.5). Catalysed by 5'/3'-nucleotidase: Desac_0171.
* (R)-S-Lactoylglutathione <=> (R)-Lactate. (R)-S-Lactoylglutathione + H2O <=> Glutathione + (R)-Lactate (R01736, EC 3.1.2.6). Catalysed by hydroxyacylglutathione hydrolase: Desac_0493, Desac_1179, Desac_2315.
* Nicotinamide-beta-riboside <=> Nicotinamide. Nicotinamide-beta-riboside + Orthophosphate <=> Nicotinamide + alpha-D-Ribose 1-phosphate (R02294, EC 2.4.2.1). Catalysed by purine-nucleoside phosphorylase: Desac_0273.
* Nicotinamide-beta-riboside <=> Nicotinamide D-ribonucleotide. Nicotinamide D-ribonucleotide + H2O <=> Nicotinamide-beta-riboside + Orthophosphate (R02323, EC 3.1.3.5). Catalysed by 5'/3'-nucleotidase: Desac_0171.
* Nicotinamide D-ribonucleotide <=> NAD+. NAD+ + H2O <=> AMP + Nicotinamide D-ribonucleotide (R00103, EC 3.6.1.9). Catalysed by nucleoside triphosphate diphosphatase: Desac_2617.
* Nicotinamide D-ribonucleotide <=> NAD+. ATP + Nicotinamide D-ribonucleotide <=> Diphosphate + NAD+ (R00137, EC 2.7.7.18). Catalysed by nicotinate-nucleotide adenylyltransferase: Desac_1372.
* Deoxycytidine <=> Deoxyuridine. Deoxycytidine + H2O <=> Deoxyuridine + Ammonia (R02485, EC 3.5.4.5). Catalysed by cytidine deaminase: Desac_2575.
* Deoxyuridine <=> dUMP. dUMP + H2O <=> Deoxyuridine + Orthophosphate (R02102, EC 3.1.3.5). Catalysed by 5'/3'-nucleotidase: Desac_0171.
* Deoxyuridine <=> Uracil. Deoxyuridine + Orthophosphate <=> Uracil + 2-Deoxy-D-ribose 1-phosphate (R02484, EC 2.4.2.3, 2.4.2.1). Catalysed by uridine phosphorylase: Desac_0002; purine-nucleoside phosphorylase: Desac_0273.
* beta-D-Fructose 6-phosphate <=> alpha-D-Glucose 6-phosphate. alpha-D-Glucose 6-phosphate <=> beta-D-Fructose 6-phosphate (R02740, EC 5.3.1.9). Catalysed by glucose-6-phosphate isomerase: Desac_0328.
* 3-Oxoacyl-[acyl-carrier protein] <=> (3R)-3-Hydroxyacyl-[acyl-carrier protein]. (3R)-3-Hydroxyacyl-[acyl-carrier protein] + NADP+ <=> 3-Oxoacyl-[acyl-carrier protein] + NADPH + H+ (R02767, EC 1.1.1.100). Catalysed by 3-oxoacyl-[acyl-carrier protein] reductase: Desac_0551.
* (3R)-3-Hydroxyacyl-[acyl-carrier protein] <=> trans-2,3-Dehydroacyl-[acyl-carrier protein]. (3R)-3-Hydroxyacyl-[acyl-carrier protein] <=> trans-2,3-Dehydroacyl-[acyl-carrier protein] + H2O (R10208, EC 4.2.1.59). Catalysed by 3-hydroxyacyl-[acyl-carrier-protein] dehydratase: Desac_2716.
* UDP-N-acetylmuramoyl-L-alanine <=> UDP-N-acetylmuramoyl-L-alanyl-D-glutamate. ATP + UDP-N-acetylmuramoyl-L-alanine + D-Glutamate <=> ADP + Orthophosphate + UDP-N-acetylmuramoyl-L-alanyl-D-glutamate (R02783, EC 6.3.2.9). Catalysed by UDP-N-acetylmuramoylalanine--D-glutamate ligase: Desac_0599.
* UDP-N-acetylmuramoyl-L-alanyl-gamma-D-glutamyl-L-lysine <=> UDPMurNAc(oyl-L-Ala-D-gamma-Glu-L-Lys-D-Ala-D-Ala). ATP + UDP-N-acetylmuramoyl-L-alanyl-gamma-D-glutamyl-L-lysine + D-Alanyl-D-alanine <=> ADP + Orthophosphate + UDPMurNAc(oyl-L-Ala-D-gamma-Glu-L-Lys-D-Ala-D-Ala) (R04573, EC 6.3.2.10). Catalysed by UDP-N-acetylmuramoyl-tripeptide--D-alanyl-D-alanine ligase: Desac_0601.
* UDPMurNAc(oyl-L-Ala-D-gamma-Glu-L-Lys-D-Ala-D-Ala) <=> MurAc(oyl-L-Ala-D-gamma-Glu-L-Lys-D-Ala-D-Ala)-diphospho-undecaprenol. UDPMurNAc(oyl-L-Ala-D-gamma-Glu-L-Lys-D-Ala-D-Ala) + di-trans,poly-cis-Undecaprenyl phosphate <=> UMP + MurAc(oyl-L-Ala-D-gamma-Glu-L-Lys-D-Ala-D-Ala)-diphospho-undecaprenol (R05629, EC 2.7.8.13). Catalysed by phospho-N-acetylmuramoyl-pentapeptide-transferase: Desac_0600.
* MurAc(oyl-L-Ala-D-gamma-Glu-L-Lys-D-Ala-D-Ala)-diphospho-undecaprenol <=> Undecaprenyl-diphospho-N-acetylmuramoyl-(N-acetylglucosamine)-L-alanyl-gamma-D-glutamyl-L-lysyl-D-alanyl-D-alanine. MurAc(oyl-L-Ala-D-gamma-Glu-L-Lys-D-Ala-D-Ala)-diphospho-undecaprenol + UDP-N-acetyl-alpha-D-glucosamine <=> Undecaprenyl-diphospho-N-acetylmuramoyl-(N-acetylglucosamine)-L-alanyl-gamma-D-glutamyl-L-lysyl-D-alanyl-D-alanine + UDP (R05662, EC 2.4.1.227). Catalysed by UDP-N-acetylglucosamine--N-acetylmuramyl-(pentapeptide) pyrophosphoryl-undecaprenol N-acetylglucosamine transferase: Desac_0597.
* XTP <=> Xanthosine 5'-phosphate. XTP + H2O <=> Xanthosine 5'-phosphate + Diphosphate (R02720, EC 3.6.1.66). Catalysed by XTP/dITP diphosphohydrolase: Desac_1545.
* Pantetheine <=> Pantetheine 4'-phosphate. ATP + Pantetheine <=> ADP + Pantetheine 4'-phosphate (R02971, EC 2.7.1.33). Catalysed by type III pantothenate kinase: Desac_0306.
* UDP-N-acetylmuramoyl-L-alanine <=> UDP-N-acetylmuramate. ATP + UDP-N-acetylmuramate + L-Alanine <=> ADP + Orthophosphate + UDP-N-acetylmuramoyl-L-alanine (R03193, EC 6.3.2.8). Catalysed by UDP-N-acetylmuramate--alanine ligase: Desac_0596.
* 2-Carboxy-2,5-dihydro-5-oxofuran-2-acetate <=> 2-Oxo-2,3-dihydrofuran-5-acetate. 2-Carboxy-2,5-dihydro-5-oxofuran-2-acetate <=> 2-Oxo-2,3-dihydrofuran-5-acetate + CO2 (R03470, EC 4.1.1.44). Catalysed by 4-carboxymuconolactone decarboxylase: Desac_1081.
* 2',3'-Cyclic AMP <=> 3'-AMP. 2',3'-Cyclic AMP + H2O <=> 3'-AMP (R03537, EC 3.1.4.16). Catalysed by 2',3'-cyclic-nucleotide 2'-phosphodiesterase: Desac_1892.
* 3'-AMP <=> Adenosine. 3'-AMP + H2O <=> Adenosine + Orthophosphate (R01562, EC 3.1.3.6). Catalysed by 5'/3'-nucleotidase: Desac_0171.
* 2',3'-Cyclic UMP <=> 3'-UMP. 2',3'-Cyclic UMP + H2O <=> 3'-UMP (R03538, EC 3.1.4.16). Catalysed by 2',3'-cyclic-nucleotide 2'-phosphodiesterase: Desac_1892.
* 3'-UMP <=> Uridine. 3'-UMP + H2O <=> Uridine + Orthophosphate (R01877, EC 3.1.3.6). Catalysed by 5'/3'-nucleotidase: Desac_0171.
* Carbamate <=> Carbamoyl phosphate. ATP + Carbamate <=> ADP + Carbamoyl phosphate (R01395, EC 6.3.5.5). Catalysed by carbamoyl-phosphate synthase large subunit: Desac_1050, Desac_2147; carbamoyl-phosphate synthase small subunit: Desac_1041.
* D-Allose 6-phosphate <=> D-Allulose 6-phosphate (R09030, EC 5.3.1.6). Catalysed by ribose 5-phosphate isomerase B: Desac_0554.
* Hydrogen selenide <=> Selenophosphoric acid. ATP + Hydrogen selenide + H2O <=> AMP + Selenophosphoric acid + Orthophosphate (R03595, EC 2.7.9.3). Catalysed by selenide, water dikinase: Desac_0460.
* Selenophosphoric acid <=> L-Selenocysteinyl-tRNA(Sec). L-Seryl-tRNA(Sec) + Selenophosphoric acid <=> L-Selenocysteinyl-tRNA(Sec) + Orthophosphate (R08219, EC 2.9.1.1). Catalysed by L-seryl-tRNA(Ser) seleniumtransferase: Desac_0920.
* Glutaminyl-tRNA <=> L-Glutamine. ATP + L-Glutamine + tRNA(Gln) <=> AMP + Diphosphate + Glutaminyl-tRNA (R03652, EC 6.1.1.18). Catalysed by glutaminyl-tRNA synthetase: Desac_2578.
* Glutaminyl-tRNA <=> L-Glutamyl-tRNA(Gln). Glutaminyl-tRNA + L-Glutamate + Orthophosphate + ADP <=> L-Glutamyl-tRNA(Gln) + L-Glutamine + ATP + H2O (R03905, EC 6.3.5.7). Catalysed by aspartyl-tRNA(Asn)/glutamyl-tRNA(Gln) amidotransferase subunit A: Desac_0468; aspartyl-tRNA(Asn)/glutamyl-tRNA(Gln) amidotransferase subunit B: Desac_0997; aspartyl-tRNA(Asn)/glutamyl-tRNA(Gln) amidotransferase subunit C: Desac_0467.
* 2',3'-Cyclic CMP <=> 3'-CMP. 2',3'-Cyclic CMP + H2O <=> 3'-CMP (R03929, EC 3.1.4.16). Catalysed by 2',3'-cyclic-nucleotide 2'-phosphodiesterase: Desac_1892.
* 3'-CMP <=> Cytidine. 3'-CMP + H2O <=> Cytidine + Orthophosphate (R02370, EC 3.1.3.6). Catalysed by 5'/3'-nucleotidase: Desac_0171.
* 2-Aminoethylphosphonate <=> Phosphonoacetaldehyde. 2-Aminoethylphosphonate + Pyruvate <=> Phosphonoacetaldehyde + L-Alanine (R04152, EC 2.6.1.37). Catalysed by 2-aminoethylphosphonate-pyruvate transaminase: Desac_2271.
* L-Selenomethionine <=> Methaneselenol. L-Selenomethionine + H2O <=> Methaneselenol + Ammonia + 2-Oxobutanoate (R04770, EC 4.4.1.11). Catalysed by methionine-gamma-lyase: Desac_2769.
* L-Selenomethionine <=> Selenomethionyl-tRNA(Met). ATP + L-Selenomethionine + tRNA(Met) <=> AMP + Diphosphate + Selenomethionyl-tRNA(Met) (R04773, EC 6.1.1.10). Catalysed by methionyl-tRNA synthetase: Desac_1522.
* 2',3'-Cyclic GMP <=> Guanosine 3'-phosphate. 2',3'-Cyclic GMP + H2O <=> Guanosine 3'-phosphate (R05135, EC 3.1.4.16). Catalysed by 2',3'-cyclic-nucleotide 2'-phosphodiesterase: Desac_1892.
* Guanosine 3'-phosphate <=> Guanosine. Guanosine 3'-phosphate + H2O <=> Guanosine + Orthophosphate (R02148, EC 3.1.3.6). Catalysed by 5'/3'-nucleotidase: Desac_0171.
* trans-3-Chloroallyl aldehyde <=> trans-3-Chloro-2-propene-1-ol. trans-3-Chloro-2-propene-1-ol + NAD+ <=> trans-3-Chloroallyl aldehyde + NADH + H+ (R05233, EC 1.1.1.1). Catalysed by alcohol dehydrogenase, propanol-preferring: Desac_2441.
* cis-3-Chloroallyl aldehyde <=> cis-3-Chloro-2-propene-1-ol. cis-3-Chloro-2-propene-1-ol + NAD+ <=> cis-3-Chloroallyl aldehyde + NADH + H+ (R05234, EC 1.1.1.1). Catalysed by alcohol dehydrogenase, propanol-preferring: Desac_2441.
* Cobalt-precorrin 3 <=> Cobalt-precorrin 4. Cobalt-precorrin 3 + S-Adenosyl-L-methionine <=> Cobalt-precorrin 4 + S-Adenosyl-L-homocysteine (R05809, EC 2.1.1.131). Catalysed by precorrin-3B C17-methyltransferase / cobalt-factor III methyltransferase: Desac_2235.
* (S)-2-Aminobutanoate <=> 2-Oxobutanoate. (S)-2-Aminobutanoate + 2-Oxoglutarate <=> 2-Oxobutanoate + L-Glutamate (R10991, EC 2.6.1.42). Catalysed by branched-chain amino acid aminotransferase: Desac_0224.
* H. pylori KDO2-lipid IVA <=> Stearoyl-KDO2-lipid IVA. Octadecanoyl-[acyl-carrier protein] + H. pylori KDO2-lipid IVA <=> Stearoyl-KDO2-lipid IVA + Acyl-carrier protein (R12193, EC 2.3.1.-). Catalysed by Kdo2-lipid IVA lauroyltransferase/acyltransferase: Desac_1510, Desac_1950, Desac_1954.
* Acyl-[acyl-carrier protein] + Malonyl-[acyl-carrier protein] <=> 3-Oxoacyl-[acyl-carrier protein] + CO2 + Acyl-carrier protein (R02768, EC 2.3.1.179). Catalysed by 3-oxoacyl-[acyl-carrier-protein] synthase II: Desac_0445, Desac_0553, Desac_1951.

Other genes on the map
* Desac_1181: plasma-membrane proton-efflux P-type ATPase [K01535; EC 7.1.2.1]
* Desac_2455: ATP synthase subunit alpha [K02111; EC 7.1.2.2, 7.2.2.1]
* Desac_2457: ATP synthase subunit beta [K02112; EC 7.1.2.2, 7.2.2.1]
* Desac_0948: lipopolysaccharide heptosyltransferase I [K02841; EC 2.4.99.23]
* Desac_0950: lipopolysaccharide heptosyltransferase II [K02843; EC 2.4.99.24]
* Desac_2043: glycosyl transferase group 1 [K02844; EC 2.4.1.-]
* Desac_1891: lipopolysaccharide heptosyltransferase III [K02849; EC 2.4.99.25]
* Desac_0603: Peptidoglycan glycosyltransferase [K03587; EC 3.4.16.4]
* Desac_1680: penicillin-binding protein, 1A family [K05366; EC 2.4.99.28, 3.4.16.4]
* Desac_1174: penicillin-binding protein 2 [K05515; EC 3.4.16.4]
* Desac_2900: peptidase S11 D-alanyl-D-alanine carboxypeptidase 1 [K07258; EC 3.4.16.4]
* Desac_0507: beta-lactamase [K21469; EC 3.4.16.4]

The pathway described above: Metabolic pathways - Desulfobacca acetoxidans
KEGG pathway dao01100

Modules complete in this genome
* Lysine biosynthesis, DAP aminotransferase pathway, aspartate => lysine (M00527)
* Valine/isoleucine biosynthesis, pyruvate => valine / 2-oxobutanoate => isoleucine (M00019)
* Shikimate pathway, phosphoenolpyruvate + erythrose-4P => chorismate (M00022)
* Tryptophan biosynthesis, chorismate => tryptophan (M00023)
* Ornithine biosynthesis, glutamate => ornithine (M00028)
* Adenine ribonucleotide biosynthesis, IMP => ADP,ATP (M00049)
* Guanine ribonucleotide biosynthesis, IMP => GDP,GTP (M00050)
* Pyrimidine ribonucleotide biosynthesis, UMP => UDP/UTP,CDP/CTP (M00052)
* beta-Oxidation, acyl-CoA synthesis (M00086)
* CMP-KDO biosynthesis, ribulose-5P => CMP-KDO (M00063)
* C1-unit interconversion, eukaryotes (M00141)
* Citrate cycle, first carbon oxidation, oxaloacetate => 2-oxoglutarate (M00010)
* Glycolysis, core module involving three-carbon compounds (M00002)
* Gluconeogenesis, oxaloacetate => fructose-6P (M00003)
* PRPP biosynthesis, ribose-5P => PRPP (M00005)
* Glycolysis (Embden-Meyerhof pathway), glucose => pyruvate (M00001)
* NAD biosynthesis, aspartate => quinolinate => NAD (M00115)
* Reductive acetyl-CoA pathway (Wood-Ljungdahl pathway) (M00377)
* Pentose phosphate pathway, non-oxidative phase, fructose-6P => ribose-5P (M00007)
* Proline biosynthesis, glutamate => proline (M00015)
* Coenzyme A biosynthesis, pantothenate => CoA (M00120)
* Biotin biosynthesis, pimeloyl-ACP/CoA => biotin (M00123)
* Isoleucine biosynthesis, threonine => 2-oxobutanoate => isoleucine (M00570)
* F-type ATPase, prokaryotes and chloroplasts (M00157)
* Leucine biosynthesis, 2-oxoisovalerate => 2-oxoisocaproate (M00432)
* Pyruvate oxidation, pyruvate => acetyl-CoA (M00307)
* Phosphatidylcholine (PC) biosynthesis, PE => PC (M00091)
* Phosphatidylethanolamine (PE) biosynthesis, PA => PS => PE (M00093)
* Nitrogen fixation, nitrogen => ammonia (M00175)
* Arginine biosynthesis, ornithine => arginine (M00844)
* Heme biosynthesis, archaea, siroheme => heme (M00847)
* dTDP-L-Rha biosynthesis, Glc-1P => dTDP-L-Rha (M00793)
* Glycogen biosynthesis, glucose-1P => glycogen/starch (M00854)
* UDP-GlcNAc biosynthesis, prokaryotes, Fru-6P => UDP-GlcNAc (M00909)
* Thiamine biosynthesis, archaea, AIR (+ NAD+) => TMP/TPP (M00896)
* Thiamine salvage pathway, HMP/HET => TMP (M00899)
* UDP-MurNAc biosynthesis, Fru-6P => UDP-MurNAc (M00995)
* UDP-GlcA/GalA biosynthesis, UDP-Glc => UDP-GlcA => UDP-GalA (M00999)
